Lactobacillus paracasei strain Lpc-37 (Tjmoutinho/Lactobacillus): Folate biosynthesis
Organism: Lacticaseibacillus paracasei
4 reactions and 2 genes.
The model file names no subsystems; reactions are grouped by the subsystem or pathway that their identifiers have in BiGG, VMH, KEGG or MetaCyc, so a group may be only a fragment of its pathway.

reaction | equation | compartment | EC | gene rule | PMID
5,6,7,8-tetrahydrobiopterin:NAD+ oxidoreductase | NADH + H+ + Dihydrobiopterin ⇌ NAD + Tetrahydrobiopterin | cytosol | 1.5.1.34, 1.6.99.7 | 1597_._137_._peg_._314 | -
5,6,7,8-tetrahydrobiopterin:NADP+ oxidoreductase | NADPH + H+ + Dihydrobiopterin ⇌ NADP + Tetrahydrobiopterin | cytosol | 1.5.1.34 | 1597_._137_._peg_._314 | -
7,8-dihydropteroate:L-glutamate ligase (ADP-forming) | ATP + L-Glutamate + Dihydropteroate → ADP + Phosphate + H+ + Dihydrofolate | cytosol | 6.3.2.12, 6.3.2.17 | 1597_._137_._peg_._137 and 1597_._137_._peg_._137 | -
Tetrahydrofolate:L-glutamate gamma-ligase (ADP-forming) | ATP + L-Glutamate + Tetrahydrofolate → ADP + Phosphate + H+ + THF-L-glutamate | cytosol | 6.3.2.17 | 1597_._137_._peg_._137 and 1597_._137_._peg_._137 | -